Vitamins and Cofactor Biosynthesis in an organism or community that the file does not name
Subsystem of SRR9275549.asm1 (Gibbons-Lab/2021_microbiome_course_data), a genome-scale metabolic model of an organism or community that the file does not name. It holds 7 reactions and 5 genes.
The model file names no subsystems; reactions are grouped by the subsystem or pathway that their identifiers have in BiGG, VMH, KEGG or MetaCyc, so a group may be only a fragment of its pathway.

1. Adenosylcobinamide-phosphate synthase, EC 6.3.1.10
   Adenosyl-cobyric acid + 1-Aminopropan-2-ol + ATP → Adenosyl cobinamide + ADP + H+ + Phosphate  (cytosol)
   Genes: k141_165_7 or (k141_104_74 and k141_165_7)

2. Adenosylcobinamide-phosphate synthase, EC 6.3.1.10
   Adenosyl-cobyric acid + D-1-Aminopropan-2-ol O-phosphate + ATP → Adenosyl cobinamide phosphate + ADP + H+ + Phosphate  (cytosol)
   Genes: k141_165_7 or (k141_104_74 and k141_165_7)

3. Hydroxymethylpyrimidine kinase (CTP)
   4-Amino-5-hydroxymethyl-2-methylpyrimidine + CTP → 4-Amino-2-methyl-5-phosphomethylpyrimidine + CDP + H+  (cytosol)
   Genes: k141_155_152

4. Hydroxymethylpyrimidine kinase (UTP)
   4-Amino-5-hydroxymethyl-2-methylpyrimidine + UTP → 4-Amino-2-methyl-5-phosphomethylpyrimidine + H+ + UDP  (cytosol)
   Genes: k141_155_152

5. Hydroxymethylpyrimidine kinase (GTP)
   4-Amino-5-hydroxymethyl-2-methylpyrimidine + GTP → 4-Amino-2-methyl-5-phosphomethylpyrimidine + GDP + H+  (cytosol)
   Genes: k141_155_152

6. 5,10-methylenetetrahydrofolate reductase (FADH2), EC 1.7.99.5
   Flavin adenine dinucleotide reduced + H+ + 5,10-Methylenetetrahydrofolate → 5-Methyltetrahydrofolate + Flavin adenine dinucleotide oxidized  (cytosol)
   Genes: k141_166_66

7. Phosphopantothenate-cysteine ligase, EC 6.3.2.5
   D-4'-Phosphopantothenate + CTP + L-Cysteine → N-((R)-4-Phosphopantothenoyl)-L-cysteine + CDP + H+ + Phosphate  (cytosol)
   Genes: k141_126_66

Genes: k141_165_7, k141_104_74, k141_155_152, k141_166_66, k141_126_66